One subsystem of 259.5 (emmamglass/ProbioticsAndWomensHealth), a genome-scale metabolic model of Sphingobacterium thalpophilum: 4 reactions and 2 genes.
The model file names no subsystems; reactions are grouped by the subsystem or pathway that their identifiers have in BiGG, VMH, KEGG or MetaCyc, so a group may be only a fragment of its pathway.
Gene identifiers with a prefix, such as hch:HCH_01597, appear to be sequence matches in KEGG and can belong to other species.

- Episterol + NADP <=> 5-Dehydroepisterol + NADPH + H+ in the cytosol. 5alpha-cholest-7-en-3beta-ol, NAD(P)H:oxygen 5-oxidoreductase (EC 1.14.21.6), encoded by hch:HCH_01597 or hhy:Halhy_6584.
- Episterol <=> 2 H+ + 5-Dehydroepisterol in the cytosol. R07491 (EC 1.14.21.6, 1.3.3.-), encoded by hch:HCH_01597 or hhy:Halhy_6584.
- delta7-Avenasterol <=> 5-Dehydroavenasterol + 2 H+ in the cytosol. rxn07317 (EC 1.14.21.6), encoded by hch:HCH_01597 or hhy:Halhy_6584.
- Lathosterol + NADPH + O2 + H+ => Provitamin D3 + 2 H2O + NADP in the cytosol. Delta7-Sterol-C5(6)-Desaturase (EC 1.14.21.6), encoded by hch:HCH_01597 or hhy:Halhy_6584.

Genes: hch:HCH_01597, hhy:Halhy_6584

Subsystem: Steroid biosynthesis